Pathway: Metabolic pathways - Saccharolobus islandicus M.14.25 (part 1 of 5)
KEGG pathway sia01100
Organism: Saccharolobus islandicus M.14.25 (Prokaryotes > Archaea > Thermoproteota > Saccharolobus)
The steps and any description are KEGG's general ones. This genome's genes are matched to them by orthology.
Class: Pathway map

Hydroxypropionate-hydroxybutylate cycle (module M00375, complete in this genome)
Step 1: Acetyl-CoA <=> Malonyl-CoA. ATP + Acetyl-CoA + HCO3- <=> ADP + Orthophosphate + Malonyl-CoA (R00742, EC 6.4.1.2). Catalysed by acetyl-CoA/propionyl-CoA carboxylase: M1425_0254; acetyl-CoA/propionyl-CoA carboxylase: M1425_0252; biotin carboxyl carrier protein: M1425_0253.
Step 2: Malonyl-CoA <=> 3-Oxopropanoate. 3-Oxopropanoate + CoA + NADP+ <=> Malonyl-CoA + NADPH + H+ (R00740, EC 1.2.1.75). Catalysed by malonyl-CoA/succinyl-CoA reductase (NADPH): M1425_2796.
Step 3: 3-Oxopropanoate <=> 3-Hydroxypropanoate. 3-Hydroxypropanoate + NADP+ <=> 3-Oxopropanoate + NADPH + H+ (R09289, EC 1.1.1.298). Catalysed by 3-hydroxypropionate dehydrogenase (NADP+): M1425_1490.
Step 4: 3-Hydroxypropanoate <=> 3-Hydroxypropionyl-CoA. 3-Hydroxypropionyl-CoA + Diphosphate + AMP <=> 3-Hydroxypropanoate + CoA + ATP (R09286, EC 6.2.1.36). Catalysed by 3-hydroxypropionyl-coenzyme A synthetase: M1425_2157.
Step 5: 3-Hydroxypropionyl-CoA <=> Propenoyl-CoA. 3-Hydroxypropionyl-CoA <=> Propenoyl-CoA + H2O (R03045, EC 4.2.1.116, 4.2.1.17). Catalysed by enoyl-CoA hydratase: M1425_2688; 3-hydroxypropionyl-coenzyme A dehydratase: M1425_1482.
Step 6: Propenoyl-CoA <=> Propanoyl-CoA. Propanoyl-CoA + NADP+ <=> Propenoyl-CoA + NADPH + H+ (R00919, EC 1.3.1.84). Catalysed by acryloyl-coenzyme A reductase: M1425_0286, M1425_1378.
Step 7: Propanoyl-CoA <=> (S)-Methylmalonyl-CoA. ATP + Propanoyl-CoA + HCO3- <=> ADP + Orthophosphate + (S)-Methylmalonyl-CoA (R01859, EC 6.4.1.3). Catalysed by acetyl-CoA/propionyl-CoA carboxylase: M1425_0254; acetyl-CoA/propionyl-CoA carboxylase: M1425_0252; biotin carboxyl carrier protein: M1425_0253.
Step 8: (S)-Methylmalonyl-CoA <=> (R)-Methylmalonyl-CoA. (R)-Methylmalonyl-CoA <=> (S)-Methylmalonyl-CoA (R02765, EC 5.1.99.1). Catalysed by methylmalonyl-CoA/ethylmalonyl-CoA epimerase: M1425_0216.
Step 9: (R)-Methylmalonyl-CoA <=> Succinyl-CoA (R00833, EC 5.4.99.2). Catalysed by methylmalonyl-CoA mutase, N-terminal domain: M1425_0215; methylmalonyl-CoA mutase, C-terminal domain: M1425_0076.
Step 10: Succinyl-CoA <=> Succinate semialdehyde. Succinyl-CoA + NADPH + H+ <=> Succinate semialdehyde + NADP+ + CoA (R09280, EC 1.2.1.76). Catalysed by malonyl-CoA/succinyl-CoA reductase (NADPH): M1425_2796; succinyl-CoA reductase: M1425_1049.
Step 11: Succinate semialdehyde <=> 4-Hydroxybutanoic acid. 4-Hydroxybutanoic acid + NADP+ <=> Succinate semialdehyde + H+ + NADPH (R09281, EC 1.1.1.-). Catalysed by succinate semialdehyde reductase (NADPH): M1425_1632.
Step 12: 4-Hydroxybutanoic acid <=> 4-Hydroxybutyryl-CoA. 4-Hydroxybutanoic acid + ATP + CoA <=> 4-Hydroxybutyryl-CoA + AMP + Diphosphate (R09279, EC 6.2.1.40). Catalysed by 4-hydroxybutyrate---CoA ligase (AMP-forming): M1425_0518.
Step 13: 4-Hydroxybutyryl-CoA <=> Crotonoyl-CoA. 4-Hydroxybutyryl-CoA <=> Crotonoyl-CoA + H2O (R10782, EC 4.2.1.120). Catalysed by 4-hydroxybutyryl-CoA dehydratase / vinylacetyl-CoA-Delta-isomerase: M1425_0293, M1425_2585.
Step 14: Crotonoyl-CoA <=> (S)-3-Hydroxybutanoyl-CoA. (S)-3-Hydroxybutanoyl-CoA <=> Crotonoyl-CoA + H2O (R03026, EC 4.2.1.17). Catalysed by enoyl-CoA hydratase: M1425_2688; enoyl-CoA hydratase / 3-hydroxyacyl-CoA dehydrogenase: M1425_0302, M1425_0824, M1425_2357, M1425_2437.
Step 15: (S)-3-Hydroxybutanoyl-CoA <=> Acetoacetyl-CoA. (S)-3-Hydroxybutanoyl-CoA + NAD+ <=> Acetoacetyl-CoA + NADH + H+ (R01975, EC 1.1.1.35). Catalysed by enoyl-CoA hydratase / 3-hydroxyacyl-CoA dehydrogenase: M1425_0302, M1425_0824, M1425_2357, M1425_2437.
Step 16: Acetoacetyl-CoA <=> Acetyl-CoA. 2 Acetyl-CoA <=> CoA + Acetoacetyl-CoA (R00238, EC 2.3.1.16, 2.3.1.9). Catalysed by acetyl-CoA C-acetyltransferase: M1425_0173, M1425_0678, M1425_0679, M1425_0816, M1425_1586, M1425_2435, M1425_2619, M1425_2687; acetyl-CoA acyltransferase: M1425_0287.

Citrate cycle (TCA cycle, Krebs cycle) (module M00009, complete in this genome)
Step 1: Acetyl-CoA + Oxaloacetate <=> Citrate. Citrate + CoA <=> Acetyl-CoA + H2O + Oxaloacetate (R00351, EC 2.3.3.1). Catalysed by citrate synthase: M1425_2721.
Step 2: Citrate <=> Isocitrate. Citrate <=> cis-Aconitate + H2O (R01325, EC 4.2.1.3). Catalysed by aconitate hydratase A / 2-methylisocitrate dehydratase: M1425_1131. Then: Isocitrate <=> cis-Aconitate + H2O (R01900, EC 4.2.1.3). Catalysed by aconitate hydratase A / 2-methylisocitrate dehydratase: M1425_1131. Alternatively: Citrate <=> Isocitrate (R01324, EC 4.2.1.3). Catalysed by aconitate hydratase A / 2-methylisocitrate dehydratase: M1425_1131.
Step 3: Isocitrate <=> 2-Oxoglutarate. Isocitrate + NADP+ <=> Oxalosuccinate + NADPH + H+ (R01899, EC 1.1.1.42). Catalysed by isocitrate dehydrogenase: M1425_2800. Then: Oxalosuccinate <=> 2-Oxoglutarate + CO2 (R00268, EC 1.1.1.42). Catalysed by isocitrate dehydrogenase: M1425_2800. Alternatively: Isocitrate + NADP+ <=> 2-Oxoglutarate + CO2 + NADPH + H+ (R00267, EC 1.1.1.42). Catalysed by isocitrate dehydrogenase: M1425_2800.
Step 4: 2-Oxoglutarate + Enzyme N6-(lipoyl)lysine => [Dihydrolipoyllysine-residue succinyltransferase] S-succinyldihydrolipoyllysine. Reaction R00621 then R03316 or R01700. No gene is listed for this step.
Step 5: [Dihydrolipoyllysine-residue succinyltransferase] S-succinyldihydrolipoyllysine => Succinyl-CoA + Enzyme N6-(dihydrolipoyl)lysine. Reaction R02570. No gene is listed for this step.
Step 6: Enzyme N6-(dihydrolipoyl)lysine <=> Enzyme N6-(lipoyl)lysine. Enzyme N6-(dihydrolipoyl)lysine + NAD+ <=> Enzyme N6-(lipoyl)lysine + NADH + H+ (R07618, EC 1.8.1.4). Catalysed by dihydrolipoyl dehydrogenase: M1425_0839, M1425_1105, M1425_2745.
- Alternative to steps 4-5: 2-Oxoglutarate <=> Succinyl-CoA. 2 Reduced ferredoxin + Succinyl-CoA + CO2 + 2 H+ <=> 2 Oxidized ferredoxin + 2-Oxoglutarate + CoA (R01197, EC 1.2.7.11, 1.2.7.3). Catalysed by 2-oxoglutarate/2-oxoacid ferredoxin oxidoreductase subunit alpha: M1425_2482; 2-oxoglutarate/2-oxoacid ferredoxin oxidoreductase subunit beta: M1425_2481.
Step 7: Succinyl-CoA <=> Succinate. ATP + Succinate + CoA <=> ADP + Orthophosphate + Succinyl-CoA (R00405, EC 6.2.1.5). Catalysed by succinyl-CoA synthetase alpha subunit: M1425_0276; succinyl-CoA synthetase beta subunit: M1425_0275.
Step 8: Succinate <=> Fumarate. Quinone + Succinate <=> Hydroquinone + Fumarate (R02164, EC 1.3.5.1). Catalysed by succinate dehydrogenase flavoprotein subunit: M1425_0155; succinate dehydrogenase iron-sulfur subunit: M1425_0156; succinate dehydrogenase cytochrome b subunit: M1425_0157; succinate dehydrogenase subunit D: M1425_0158.
Step 9: Fumarate <=> (S)-Malate. (S)-Malate <=> Fumarate + H2O (R01082, EC 4.2.1.2). Catalysed by fumarate hydratase, class II: M1425_1146.
Step 10: (S)-Malate <=> Oxaloacetate. (S)-Malate + NAD+ <=> Oxaloacetate + NADH + H+ (R00342, EC 1.1.1.37). Catalysed by malate dehydrogenase: M1425_2725.

Gluconeogenesis, oxaloacetate => fructose-6P (module M00003, complete in this genome)
Step 1: Oxaloacetate <=> Phosphoenolpyruvate. GTP + Oxaloacetate <=> GDP + Phosphoenolpyruvate + CO2 (R00431, EC 4.1.1.32). Catalysed by phosphoenolpyruvate carboxykinase (GTP): M1425_0395. Alternatively: ITP + Oxaloacetate <=> IDP + Phosphoenolpyruvate + CO2 (R00726, EC 4.1.1.32). Catalysed by phosphoenolpyruvate carboxykinase (GTP): M1425_0395.
Step 2: Phosphoenolpyruvate <=> 2-Phospho-D-glycerate. 2-Phospho-D-glycerate <=> Phosphoenolpyruvate + H2O (R00658, EC 4.2.1.11). Catalysed by enolase 1/2/3: M1425_1308.
Step 3: 2-Phospho-D-glycerate <=> 3-Phospho-D-glycerate (R01518, EC 5.4.2.11, 5.4.2.12). Catalysed by 2,3-bisphosphoglycerate-dependent phosphoglycerate mutase: M1425_0053; 2,3-bisphosphoglycerate-independent phosphoglycerate mutase: M1425_1687.
Step 4: 3-Phospho-D-glycerate <=> 3-Phospho-D-glyceroyl phosphate. ATP + 3-Phospho-D-glycerate <=> ADP + 3-Phospho-D-glyceroyl phosphate (R01512, EC 2.7.2.3). Catalysed by phosphoglycerate kinase: M1425_1580.
Step 5: 3-Phospho-D-glyceroyl phosphate <=> D-Glyceraldehyde 3-phosphate. D-Glyceraldehyde 3-phosphate + Orthophosphate + NAD+ <=> 3-Phospho-D-glyceroyl phosphate + NADH + H+ (R01061, EC 1.2.1.59). Catalysed by glyceraldehyde-3-phosphate dehydrogenase (NAD(P)+) (phosphorylating): M1425_1581. Alternatively: D-Glyceraldehyde 3-phosphate + Orthophosphate + NADP+ <=> 3-Phospho-D-glyceroyl phosphate + NADPH + H+ (R01063, EC 1.2.1.59). Catalysed by glyceraldehyde-3-phosphate dehydrogenase (NAD(P)+) (phosphorylating): M1425_1581.
Step 6: D-Glyceraldehyde 3-phosphate <=> Glycerone phosphate (R01015, EC 5.3.1.1). Catalysed by triosephosphate isomerase (TIM): M1425_2718.
Step 7: Glycerone phosphate + D-Glyceraldehyde 3-phosphate <=> D-Fructose 1,6-bisphosphate. D-Fructose 1,6-bisphosphate <=> Glycerone phosphate + D-Glyceraldehyde 3-phosphate (R01068, EC 4.1.2.13). Catalysed by fructose 1,6-bisphosphate aldolase/phosphatase: M1425_1845; fructose-bisphosphate aldolase, class I: M1425_2138.
Step 8: D-Fructose 1,6-bisphosphate <=> D-Fructose 6-phosphate. D-Fructose 1,6-bisphosphate + H2O <=> D-Fructose 6-phosphate + Orthophosphate (R00762, EC 3.1.3.11). Catalysed by fructose 1,6-bisphosphate aldolase/phosphatase: M1425_1845.

Deoxyribonucleotide biosynthesis, ADP/GDP/CDP/UDP => dATP/dGTP/dCTP/dUTP (module M00053, complete in this genome)
Step 1: ADP <=> dADP. dADP + Thioredoxin disulfide + H2O <=> Thioredoxin + ADP (R02017, EC 1.17.4.1). Catalysed by ribonucleoside-diphosphate reductase alpha chain: M1425_1293; ribonucleoside-diphosphate reductase beta chain: M1425_0289.
Step 2: dADP <=> dATP. ATP + dADP <=> ADP + dATP (R01137, EC 2.7.4.6). Catalysed by nucleoside-diphosphate kinase: M1425_1908.
Step 3: New starting compound: GDP <=> dGDP. dGDP + Thioredoxin disulfide + H2O <=> GDP + Thioredoxin (R02019, EC 1.17.4.1). Catalysed by ribonucleoside-diphosphate reductase alpha chain: M1425_1293; ribonucleoside-diphosphate reductase beta chain: M1425_0289.
Step 4: dGDP <=> dGTP. ATP + dGDP <=> ADP + dGTP (R01857, EC 2.7.4.6). Catalysed by nucleoside-diphosphate kinase: M1425_1908.
Step 5: New starting compound: CDP <=> dCDP. dCDP + Thioredoxin disulfide + H2O <=> Thioredoxin + CDP (R02024, EC 1.17.4.1). Catalysed by ribonucleoside-diphosphate reductase alpha chain: M1425_1293; ribonucleoside-diphosphate reductase beta chain: M1425_0289.
Step 6: dCDP <=> dCTP. ATP + dCDP <=> ADP + dCTP (R02326, EC 2.7.4.6). Catalysed by nucleoside-diphosphate kinase: M1425_1908.
Step 7: New starting compound: UDP <=> dUDP. dUDP + Thioredoxin disulfide + H2O <=> Thioredoxin + UDP (R02018, EC 1.17.4.1). Catalysed by ribonucleoside-diphosphate reductase alpha chain: M1425_1293; ribonucleoside-diphosphate reductase beta chain: M1425_0289.
Step 8: dUDP <=> dUTP. ATP + dUDP <=> ADP + dUTP (R02331, EC 2.7.4.6). Catalysed by nucleoside-diphosphate kinase: M1425_1908.

Semi-phosphorylative Entner-Doudoroff pathway, gluconate/galactonate => glycerate-3P (module M00633, complete in this genome)
Step 1: D-Gluconic acid <=> 2-Dehydro-3-deoxy-D-gluconate. D-Gluconic acid <=> 2-Dehydro-3-deoxy-D-gluconate + H2O (R01538, EC 4.2.1.140). Catalysed by gluconate/galactonate dehydratase: M1425_2162, M1425_2649.
Step 2: 2-Dehydro-3-deoxy-D-gluconate <=> 2-Dehydro-3-deoxy-6-phospho-D-gluconate. ATP + 2-Dehydro-3-deoxy-D-gluconate <=> ADP + 2-Dehydro-3-deoxy-6-phospho-D-gluconate (R01541, EC 2.7.1.178). Catalysed by 2-dehydro-3-deoxyglucono/galactono-kinase: M1425_2164.
Step 3: 2-Dehydro-3-deoxy-6-phospho-D-gluconate <=> D-Glyceraldehyde 3-phosphate + Pyruvate (R05605, EC 4.1.2.55). Catalysed by 2-dehydro-3-deoxy-phosphogluconate/2-dehydro-3-deoxy-6-phosphogalactonate aldolase: M1425_2163.
Step 4: New starting compound: D-Galactonate <=> 2-Dehydro-3-deoxy-D-galactonate. D-Galactonate <=> 2-Dehydro-3-deoxy-D-galactonate + H2O (R03033, EC 4.2.1.140). Catalysed by gluconate/galactonate dehydratase: M1425_2162, M1425_2649.
Step 5: 2-Dehydro-3-deoxy-D-galactonate <=> 2-Dehydro-3-deoxy-6-phospho-D-galactonate. ATP + 2-Dehydro-3-deoxy-D-galactonate <=> ADP + 2-Dehydro-3-deoxy-6-phospho-D-galactonate (R03387, EC 2.7.1.178). Catalysed by 2-dehydro-3-deoxyglucono/galactono-kinase: M1425_2164.
Step 6: 2-Dehydro-3-deoxy-6-phospho-D-galactonate <=> D-Glyceraldehyde 3-phosphate. 2-Dehydro-3-deoxy-6-phospho-D-galactonate <=> Pyruvate + D-Glyceraldehyde 3-phosphate (R01064, EC 4.1.2.55). Catalysed by 2-dehydro-3-deoxy-phosphogluconate/2-dehydro-3-deoxy-6-phosphogalactonate aldolase: M1425_2163.
Step 7: D-Glyceraldehyde 3-phosphate <=> 3-Phospho-D-glycerate. D-Glyceraldehyde 3-phosphate + NADP+ + H2O <=> 3-Phospho-D-glycerate + NADPH + H+ (R01058, EC 1.2.1.90). Catalysed by glyceraldehyde-3-phosphate dehydrogenase [NAD(P)+]: M1425_2165. Alternatively: D-Glyceraldehyde 3-phosphate + NAD+ + H2O <=> 3-Phospho-D-glycerate + NADH + H+ (R10860, EC 1.2.1.90). Catalysed by glyceraldehyde-3-phosphate dehydrogenase [NAD(P)+]: M1425_2165.

Shikimate pathway, phosphoenolpyruvate + erythrose-4P => chorismate (module M00022, complete in this genome)
Step 1: Phosphoenolpyruvate + D-Erythrose 4-phosphate <=> 2-Dehydro-3-deoxy-D-arabino-heptonate 7-phosphate. Phosphoenolpyruvate + D-Erythrose 4-phosphate + H2O <=> 2-Dehydro-3-deoxy-D-arabino-heptonate 7-phosphate + Orthophosphate (R01826, EC 2.5.1.54). Catalysed by 3-deoxy-7-phosphoheptulonate synthase: M1425_1798.
Step 2: 2-Dehydro-3-deoxy-D-arabino-heptonate 7-phosphate <=> 3-Dehydroquinate. 2-Dehydro-3-deoxy-D-arabino-heptonate 7-phosphate <=> 3-Dehydroquinate + Orthophosphate (R03083, EC 4.2.3.4). Catalysed by 3-dehydroquinate synthase: M1425_1797.
Step 3: 3-Dehydroquinate <=> 3-Dehydroshikimate. 3-Dehydroquinate <=> 3-Dehydroshikimate + H2O (R03084, EC 4.2.1.10). Catalysed by 3-dehydroquinate dehydratase I: M1425_1792.
Step 4: 3-Dehydroshikimate <=> Shikimate. Shikimate + NADP+ <=> 3-Dehydroshikimate + NADPH + H+ (R02413, EC 1.1.1.25). Catalysed by shikimate dehydrogenase: M1425_1796.
Step 5: Shikimate <=> Shikimate 3-phosphate. ATP + Shikimate <=> ADP + Shikimate 3-phosphate (R02412, EC 2.7.1.71). Catalysed by shikimate kinase: M1425_1794.
Step 6: Shikimate 3-phosphate <=> 5-O-(1-Carboxyvinyl)-3-phosphoshikimate. Phosphoenolpyruvate + Shikimate 3-phosphate <=> Orthophosphate + 5-O-(1-Carboxyvinyl)-3-phosphoshikimate (R03460, EC 2.5.1.19). Catalysed by 3-phosphoshikimate 1-carboxyvinyltransferase: M1425_1793.
Step 7: 5-O-(1-Carboxyvinyl)-3-phosphoshikimate <=> Chorismate. 5-O-(1-Carboxyvinyl)-3-phosphoshikimate <=> Chorismate + Orthophosphate (R01714, EC 4.2.3.5). Catalysed by chorismate synthase: M1425_1795.

C5 isoprenoid biosynthesis, mevalonate pathway (module M00095, complete in this genome)
Step 1: Acetyl-CoA <=> Acetoacetyl-CoA. Reaction R00238 (M1425_0173, M1425_0678, M1425_0679, M1425_0816, M1425_1586, M1425_2435, M1425_2619, M1425_2687, M1425_0287), as in step 16 of module M00375.
Step 2: Acetoacetyl-CoA + Acetyl-CoA <=> (S)-3-Hydroxy-3-methylglutaryl-CoA. (S)-3-Hydroxy-3-methylglutaryl-CoA + CoA <=> Acetyl-CoA + H2O + Acetoacetyl-CoA (R01978, EC 2.3.3.10). Catalysed by hydroxymethylglutaryl-CoA synthase: M1425_1587.
Step 3: (S)-3-Hydroxy-3-methylglutaryl-CoA <=> (R)-Mevalonate. (R)-Mevalonate + CoA + 2 NADP+ <=> (S)-3-Hydroxy-3-methylglutaryl-CoA + 2 NADPH + 2 H+ (R02082, EC 1.1.1.34). Catalysed by hydroxymethylglutaryl-CoA reductase (NADPH): M1425_1584.
Step 4: (R)-Mevalonate <=> (R)-5-Phosphomevalonate. ATP + (R)-Mevalonate <=> ADP + (R)-5-Phosphomevalonate (R02245, EC 2.7.1.36). Catalysed by mevalonate kinase: M1425_1722.
Step 5: (R)-5-Phosphomevalonate <=> (R)-5-Diphosphomevalonate. ATP + (R)-5-Phosphomevalonate <=> ADP + (R)-5-Diphosphomevalonate (R03245, EC 2.7.4.2). Catalysed by phosphomevalonate kinase: M1425_2363.
Step 6: (R)-5-Diphosphomevalonate <=> Isopentenyl diphosphate. ATP + (R)-5-Diphosphomevalonate <=> ADP + Orthophosphate + Isopentenyl diphosphate + CO2 (R01121, EC 4.1.1.33). Catalysed by diphosphomevalonate decarboxylase: M1425_2362.
Step 7: Isopentenyl diphosphate <=> Dimethylallyl diphosphate (R01123, EC 5.3.3.2). Catalysed by isopentenyl-diphosphate Delta-isomerase: M1425_2057.

Tryptophan biosynthesis, chorismate => tryptophan (module M00023, complete in this genome)
Step 1: Chorismate <=> Anthranilate. Chorismate + Ammonia <=> Anthranilate + Pyruvate + H2O (R00985, EC 4.1.3.27). Catalysed by anthranilate synthase component I: M1425_1328; anthranilate synthase component II: M1425_1327. Alternatively: Chorismate + L-Glutamine <=> Anthranilate + Pyruvate + L-Glutamate (R00986, EC 4.1.3.27). Catalysed by anthranilate synthase component I: M1425_1328; anthranilate synthase component II: M1425_1327.
Step 2: Anthranilate <=> N-(5-Phospho-D-ribosyl)anthranilate. N-(5-Phospho-D-ribosyl)anthranilate + Diphosphate <=> Anthranilate + 5-Phospho-alpha-D-ribose 1-diphosphate (R01073, EC 2.4.2.18). Catalysed by anthranilate phosphoribosyltransferase: M1425_1330.
Step 3: N-(5-Phospho-D-ribosyl)anthranilate <=> 1-(2-Carboxyphenylamino)-1-deoxy-D-ribulose 5-phosphate (R03509, EC 5.3.1.24). Catalysed by phosphoribosylanthranilate isomerase: M1425_1329.
Step 4: 1-(2-Carboxyphenylamino)-1-deoxy-D-ribulose 5-phosphate <=> Indoleglycerol phosphate. 1-(2-Carboxyphenylamino)-1-deoxy-D-ribulose 5-phosphate <=> Indoleglycerol phosphate + CO2 + H2O (R03508, EC 4.1.1.48). Catalysed by indole-3-glycerol phosphate synthase: M1425_1326.
Step 5: Indoleglycerol phosphate <=> L-Tryptophan. L-Serine + Indoleglycerol phosphate <=> L-Tryptophan + D-Glyceraldehyde 3-phosphate + H2O (R02722, EC 4.2.1.20). Catalysed by tryptophan synthase alpha chain: M1425_1331; tryptophan synthase beta chain: M1425_1087, M1425_1332.

De novo pyrimidine biosynthesis, glutamine (+ PRPP) => UMP (module M00051, complete in this genome)
Step 1: L-Glutamine <=> Carbamoyl phosphate. 2 ATP + L-Glutamine + HCO3- + H2O <=> 2 ADP + Orthophosphate + L-Glutamate + Carbamoyl phosphate (R00575, EC 6.3.5.5). Catalysed by carbamoyl-phosphate synthase large subunit: M1425_1493; carbamoyl-phosphate synthase small subunit: M1425_1494.
Step 2: Carbamoyl phosphate <=> N-Carbamoyl-L-aspartate. Carbamoyl phosphate + L-Aspartate <=> Orthophosphate + N-Carbamoyl-L-aspartate (R01397, EC 2.1.3.2). Catalysed by aspartate carbamoyltransferase catalytic subunit: M1425_1518; aspartate carbamoyltransferase regulatory subunit: M1425_1519.
Step 3: N-Carbamoyl-L-aspartate <=> (S)-Dihydroorotate. (S)-Dihydroorotate + H2O <=> N-Carbamoyl-L-aspartate (R01993, EC 3.5.2.3). Catalysed by dihydroorotase: M1425_1521.
Step 4: (S)-Dihydroorotate <=> Orotate. (S)-Dihydroorotate + Fumarate <=> Orotate + Succinate (R01867, EC 1.3.98.1). Catalysed by dihydroorotate dehydrogenase (fumarate): M1425_1522.
Step 5: Orotate + 5-Phospho-alpha-D-ribose 1-diphosphate <=> Orotidine 5'-phosphate. Orotidine 5'-phosphate + Diphosphate <=> Orotate + 5-Phospho-alpha-D-ribose 1-diphosphate (R01870, EC 2.4.2.10). Catalysed by orotate phosphoribosyltransferase: M1425_1517.
Step 6: Orotidine 5'-phosphate <=> UMP. Orotidine 5'-phosphate <=> UMP + CO2 (R00965, EC 4.1.1.23). Catalysed by orotidine-5'-phosphate decarboxylase: M1425_1516.

Glyoxylate cycle (module M00012, complete in this genome)
Step 1: Acetyl-CoA + Oxaloacetate <=> Citrate. Reaction R00351 (M1425_2721), as in step 1 of module M00009.
Step 2: Citrate <=> cis-Aconitate. Reaction R01325 (M1425_1131), as in step 2 of module M00009.
Step 3: cis-Aconitate <=> Isocitrate. Reaction R01900 (M1425_1131), as in step 2 of module M00009.
Step 4: Isocitrate <=> Glyoxylate. Isocitrate <=> Succinate + Glyoxylate (R00479, EC 4.1.3.1). Catalysed by isocitrate/methylisocitrate lyase: M1425_0657.
Step 5: Acetyl-CoA + Glyoxylate <=> (S)-Malate. (S)-Malate + CoA <=> Acetyl-CoA + H2O + Glyoxylate (R00472, EC 2.3.3.9). Catalysed by malate synthase: M1425_0658.
Step 6: (S)-Malate <=> Oxaloacetate. Reaction R00342 (M1425_2725), as in step 10 of module M00009.

Threonine biosynthesis, aspartate => homoserine => threonine (module M00018, complete in this genome)
Step 1: L-Aspartate <=> 4-Phospho-L-aspartate. ATP + L-Aspartate <=> ADP + 4-Phospho-L-aspartate (R00480, EC 2.7.2.4). Catalysed by aspartate kinase: M1425_1341.
Step 2: 4-Phospho-L-aspartate <=> L-Aspartate 4-semialdehyde. L-Aspartate 4-semialdehyde + Orthophosphate + NADP+ <=> 4-Phospho-L-aspartate + NADPH + H+ (R02291, EC 1.2.1.11). Catalysed by aspartate-semialdehyde dehydrogenase: M1425_1342.
Step 3: L-Aspartate 4-semialdehyde <=> L-Homoserine. L-Homoserine + NAD+ <=> L-Aspartate 4-semialdehyde + NADH + H+ (R01773, EC 1.1.1.3). Catalysed by homoserine dehydrogenase: M1425_1479. Alternatively: L-Homoserine + NADP+ <=> L-Aspartate 4-semialdehyde + NADPH + H+ (R01775, EC 1.1.1.3). Catalysed by homoserine dehydrogenase: M1425_1479.
Step 4: L-Homoserine <=> O-Phospho-L-homoserine. ATP + L-Homoserine <=> ADP + O-Phospho-L-homoserine (R01771, EC 2.7.1.39). Catalysed by homoserine kinase: M1425_0164.
Step 5: O-Phospho-L-homoserine <=> L-Threonine. O-Phospho-L-homoserine + H2O <=> L-Threonine + Orthophosphate (R01466, EC 4.2.3.1). Catalysed by threonine synthase: M1425_1340, M1425_1614.

Lycopene biosynthesis, geranylgeranyl-PP => lycopene (module M00097, complete in this genome)
Step 1: Geranylgeranyl diphosphate <=> Prephytoene diphosphate. 2 Geranylgeranyl diphosphate <=> Diphosphate + Prephytoene diphosphate (R02065, EC 2.5.1.32). Catalysed by 15-cis-phytoene synthase: M1425_0408.
Step 2: Prephytoene diphosphate <=> 15-cis-Phytoene. Prephytoene diphosphate <=> Diphosphate + 15-cis-Phytoene (R04218, EC 2.5.1.32). Catalysed by 15-cis-phytoene synthase: M1425_0408.
Step 3: 15-cis-Phytoene <=> 15,9'-dicis-Phytofluene. Reaction R09653. No gene is listed for this step.
Step 4: 15,9'-dicis-Phytofluene <=> 9,15,9'-tricis-zeta-Carotene. Reaction R09654. No gene is listed for this step.
Step 5: 9,15,9'-tricis-zeta-Carotene <=> 9,9'-dicis-zeta-Carotene. Reaction R09655. No gene is listed for this step.
Step 6: 9,9'-dicis-zeta-Carotene <=> 7,9,9'-tricis-Neurosporene. Reaction R09656. No gene is listed for this step.
Step 7: 7,9,9'-tricis-Neurosporene <=> 7,9,7',9'-tetracis-Lycopene. Reaction R09658. No gene is listed for this step.
Step 8: 7,9,7',9'-tetracis-Lycopene <=> Lycopene. Reaction R07512. No gene is listed for this step.
Step 9: From the product of step 2: 15-cis-Phytoene <=> all-trans-Phytofluene. 15-cis-Phytoene + Acceptor <=> all-trans-Phytofluene + Reduced acceptor (R09692, EC 1.3.99.28, 1.3.99.29, 1.3.99.31). Catalysed by phytoene desaturase: M1425_0410.
Step 10: all-trans-Phytofluene <=> all-trans-zeta-Carotene. all-trans-Phytofluene + Acceptor <=> all-trans-zeta-Carotene + Reduced acceptor (R04787, EC 1.3.99.28, 1.3.99.29, 1.3.99.31). Catalysed by phytoene desaturase: M1425_0410.
Step 11: all-trans-zeta-Carotene <=> all-trans-Neurosporene. all-trans-zeta-Carotene + Reduced acceptor + Oxygen <=> all-trans-Neurosporene + 2 H2O + Acceptor (R04798, EC 1.3.99.26, 1.3.99.28, 1.3.99.31). Catalysed by phytoene desaturase: M1425_0410.
Step 12: all-trans-Neurosporene <=> Lycopene. all-trans-Neurosporene + Reduced acceptor + Oxygen <=> Lycopene + Acceptor + 2 H2O (R04800, EC 1.3.99.26, 1.3.99.31). Catalysed by phytoene desaturase: M1425_0410.

Lysine biosynthesis, mediated by LysW, 2-aminoadipate => lysine (module M00031, complete in this genome)
Step 1: L-2-Aminoadipate <=> LysW-gamma-L-alpha-aminoadipate. L-2-Aminoadipate + alpha-Aminoadipate carrier protein LysW + ATP <=> LysW-gamma-L-alpha-aminoadipate + ADP + Orthophosphate (R09775, EC 6.3.2.43). Catalysed by [lysine-biosynthesis-protein LysW]---L-2-aminoadipate ligase: M1425_1980.
Step 2: LysW-gamma-L-alpha-aminoadipate <=> LysW-gamma-L-alpha-aminoadipyl 6-phosphate. LysW-gamma-L-alpha-aminoadipate + ATP <=> LysW-gamma-L-alpha-aminoadipyl 6-phosphate + ADP (R09776, EC 2.7.2.17). Catalysed by [amino group carrier protein]-L-2-aminoadipate/L-glutamate 6-kinase: M1425_1983.
Step 3: LysW-gamma-L-alpha-aminoadipyl 6-phosphate <=> LysW-gamma-L-alpha-aminoadipate 6-semialdehyde. LysW-gamma-L-alpha-aminoadipyl 6-phosphate + NADPH + H+ <=> LysW-gamma-L-alpha-aminoadipate 6-semialdehyde + NADP+ + Orthophosphate (R09777, EC 1.2.1.103). Catalysed by [amino group carrier protein]-6-phospho-L-2-aminoadipate/5-phospho-L-glutamate reductase: M1425_1984.
Step 4: LysW-gamma-L-alpha-aminoadipate 6-semialdehyde <=> LysW-gamma-L-lysine. LysW-gamma-L-alpha-aminoadipate 6-semialdehyde + L-Glutamate <=> LysW-gamma-L-lysine + 2-Oxoglutarate (R09778, EC 2.6.1.118). Catalysed by [amino-group carrier protein]-gamma-(L-lysyl/L-ornithyl)-L-glutamate aminotransferase: M1425_1979.
Step 5: LysW-gamma-L-lysine <=> L-Lysine. LysW-gamma-L-lysine + H2O <=> L-Lysine + alpha-Aminoadipate carrier protein LysW (R09779, EC 3.5.1.130). Catalysed by [amino group carrier protein]-lysine/ornithine hydrolase: M1425_1978.

Pyrimidine ribonucleotide biosynthesis, UMP => UDP/UTP,CDP/CTP (module M00052, complete in this genome)
Step 1: UMP <=> UDP. ATP + UMP <=> ADP + UDP (R00158, EC 2.7.4.22). Catalysed by uridylate kinase: M1425_1247.
Step 2: UDP <=> UTP. ATP + UDP <=> ADP + UTP (R00156, EC 2.7.4.6). Catalysed by nucleoside-diphosphate kinase: M1425_1908.
Step 3: UTP <=> CTP. ATP + UTP + Ammonia <=> ADP + Orthophosphate + CTP (R00571, EC 6.3.4.2). Catalysed by CTP synthase: M1425_1932. Alternatively: ATP + UTP + L-Glutamine + H2O <=> ADP + Orthophosphate + CTP + L-Glutamate (R00573, EC 6.3.4.2). Catalysed by CTP synthase: M1425_1932.
Step 4: CTP <=> CDP. ATP + CDP <=> ADP + CTP (R00570, EC 2.7.4.6). Catalysed by nucleoside-diphosphate kinase: M1425_1908.

Non-phosphorylative Entner-Doudoroff pathway, gluconate/galactonate => glycerate (module M00309, complete in this genome)
Step 1: D-Gluconic acid <=> 2-Dehydro-3-deoxy-D-gluconate. Reaction R01538 (M1425_2162, M1425_2649), as in step 1 of module M00633.
Step 2: 2-Dehydro-3-deoxy-D-gluconate <=> D-Glyceraldehyde + Pyruvate (R08570, EC 4.1.2.55). Catalysed by 2-dehydro-3-deoxy-phosphogluconate/2-dehydro-3-deoxy-6-phosphogalactonate aldolase: M1425_2163.
Step 3: New starting compound: D-Galactonate <=> 2-Dehydro-3-deoxy-D-galactonate. Reaction R03033 (M1425_2162, M1425_2649), as in step 4 of module M00633.
Step 4: 2-Dehydro-3-deoxy-D-galactonate <=> D-Glyceraldehyde + Pyruvate. 2-Dehydro-3-deoxy-D-galactonate <=> Pyruvate + D-Glyceraldehyde (R10616, EC 4.1.2.55). Catalysed by 2-dehydro-3-deoxy-phosphogluconate/2-dehydro-3-deoxy-6-phosphogalactonate aldolase: M1425_2163.
Step 5: D-Glyceraldehyde <=> D-Glycerate. D-Glyceraldehyde + H2O + Acceptor <=> D-Glycerate + Reduced acceptor (R10324, EC 1.2.99.8). Catalysed by glyceraldehyde dehydrogenase large subunit: M1425_2673; glyceraldehyde dehydrogenase medium subunit: M1425_2675; glyceraldehyde dehydrogenase small subunit: M1425_2674.

Ornithine biosynthesis, mediated by LysW, glutamate => ornithine (module M00763, complete in this genome)
Step 1: L-Glutamate <=> LysW-L-glutamate. L-Glutamate + alpha-Aminoadipate carrier protein LysW + ATP <=> LysW-L-glutamate + ADP + Orthophosphate (R10929, EC 6.3.2.60). Catalysed by glutamate---[amino group carrier protein] ligase: M1425_1492.
Step 2: LysW-L-glutamate <=> LysW-L-glutamyl 5-phosphate. LysW-L-glutamate + ATP <=> LysW-L-glutamyl 5-phosphate + ADP (R10930, EC 2.7.2.19). Catalysed by [amino group carrier protein]-L-2-aminoadipate/L-glutamate 6-kinase: M1425_1983.
Step 3: LysW-L-glutamyl 5-phosphate <=> LysW-L-glutamate 5-semialdehyde. LysW-L-glutamyl 5-phosphate + NADPH + H+ <=> LysW-L-glutamate 5-semialdehyde + NADP+ + Orthophosphate (R10931, EC 1.2.1.106). Catalysed by [amino group carrier protein]-6-phospho-L-2-aminoadipate/5-phospho-L-glutamate reductase: M1425_1984.
Step 4: LysW-L-glutamate 5-semialdehyde <=> LysW-L-ornithine. LysW-L-glutamate 5-semialdehyde + L-Glutamate <=> LysW-L-ornithine + 2-Oxoglutarate (R10932, EC 2.6.1.-). Catalysed by [amino-group carrier protein]-gamma-(L-lysyl/L-ornithyl)-L-glutamate aminotransferase: M1425_1979.
Step 5: LysW-L-ornithine <=> L-Ornithine. LysW-L-ornithine + H2O <=> L-Ornithine + alpha-Aminoadipate carrier protein LysW (R10933, EC 3.5.1.132). Catalysed by [amino group carrier protein]-lysine/ornithine hydrolase: M1425_1978.

Molybdenum cofactor biosynthesis, GTP => molybdenum cofactor (module M00880, complete in this genome)
Step 1: GTP <=> (8S)-3',8-Cyclo-7,8-dihydroguanosine 5'-triphosphate. GTP + S-Adenosyl-L-methionine + Reduced acceptor <=> (8S)-3',8-Cyclo-7,8-dihydroguanosine 5'-triphosphate + 5'-Deoxyadenosine + L-Methionine + Acceptor (R09394, EC 4.1.99.22). Catalysed by GTP 3',8-cyclase: M1425_1741.
Step 2: (8S)-3',8-Cyclo-7,8-dihydroguanosine 5'-triphosphate <=> Precursor Z. (8S)-3',8-Cyclo-7,8-dihydroguanosine 5'-triphosphate + H2O <=> Precursor Z + Diphosphate (R11372, EC 4.6.1.17). Catalysed by cyclic pyranopterin monophosphate synthase: M1425_1372.
Step 3: Precursor Z <=> Molybdopterin. Precursor Z + 2 Thiocarboxy-[sulfur-carrier protein] <=> Molybdopterin + 2 Sulfur-carrier protein (R09395, EC 2.8.1.12). Catalysed by MoaE-MoaD fusion protein: M1425_0186.
Step 4: Molybdopterin <=> Adenylated molybdopterin. ATP + Molybdopterin <=> Diphosphate + Adenylated molybdopterin (R09726, EC 2.7.7.75). Catalysed by molybdopterin adenylyltransferase: M1425_2094.
Step 5: Adenylated molybdopterin <=> Molybdoenzyme molybdenum cofactor. Adenylated molybdopterin + Molybdate <=> Molybdoenzyme molybdenum cofactor + AMP + H2O (R09735, EC 2.10.1.1). Catalysed by molybdopterin molybdotransferase: M1425_1462.

Thiamine biosynthesis, archaea, AIR (+ NAD+) => TMP/TPP (module M00896, complete in this genome)
Step 1: Glycine + NAD+ <=> ADP-5-ethyl-4-methylthiazole-2-carboxylate. NAD+ + Glycine + Hydrogen sulfide <=> Nicotinamide + ADP-5-ethyl-4-methylthiazole-2-carboxylate + 3 H2O (R12026, EC 2.4.2.59). Catalysed by sulfide-dependent adenosine diphosphate thiazole synthase: M1425_1670.
Step 2: ADP-5-ethyl-4-methylthiazole-2-carboxylate <=> 2-(2-Carboxy-4-methylthiazol-5-yl)ethyl phosphate. Reaction R10711. No gene is listed for this step.
Step 3: New starting compound: Aminoimidazole ribotide <=> 4-Amino-2-methyl-5-(phosphooxymethyl)pyrimidine. Aminoimidazole ribotide + S-Adenosyl-L-methionine <=> 4-Amino-2-methyl-5-(phosphooxymethyl)pyrimidine + 5'-Deoxyadenosine + L-Methionine + Formate + CO (R03472, EC 4.1.99.17). Catalysed by phosphomethylpyrimidine synthase: M1425_0954.
Step 4: 4-Amino-2-methyl-5-(phosphooxymethyl)pyrimidine <=> 4-Amino-5-hydroxymethyl-2-methylpyrimidine diphosphate. ATP + 4-Amino-2-methyl-5-(phosphooxymethyl)pyrimidine <=> ADP + 4-Amino-5-hydroxymethyl-2-methylpyrimidine diphosphate (R04509, EC 2.7.4.7). Catalysed by hydroxymethylpyrimidine kinase / phosphomethylpyrimidine kinase / thiamine-phosphate diphosphorylase: M1425_0185.
Step 5: 4-Amino-5-hydroxymethyl-2-methylpyrimidine diphosphate + 2-(2-Carboxy-4-methylthiazol-5-yl)ethyl phosphate <=> Thiamin monophosphate. 4-Amino-5-hydroxymethyl-2-methylpyrimidine diphosphate + 2-(2-Carboxy-4-methylthiazol-5-yl)ethyl phosphate <=> Thiamin monophosphate + Diphosphate + CO2 (R10712, EC 2.5.1.3). Catalysed by hydroxymethylpyrimidine kinase / phosphomethylpyrimidine kinase / thiamine-phosphate diphosphorylase: M1425_0185; thiamine-phosphate diphosphorylase: M1425_2075.
Step 6: Thiamin monophosphate <=> Thiamin diphosphate. ATP + Thiamin monophosphate <=> ADP + Thiamin diphosphate (R00617, EC 2.7.4.16). Catalysed by thiamine-monophosphate kinase: M1425_1900.

UDP-GalNAc biosynthesis, Fru-6P => UDP-GalNAc (module M01002, complete in this genome)
Step 1: D-Fructose 6-phosphate <=> D-Glucosamine 6-phosphate. L-Glutamine + D-Fructose 6-phosphate <=> L-Glutamate + D-Glucosamine 6-phosphate (R00768, EC 2.6.1.16). Catalysed by glutamine---fructose-6-phosphate transaminase (isomerizing): M1425_0428, M1425_1723.
Step 2: D-Glucosamine 6-phosphate <=> D-Galactosamine 6-phosphate (R12220, EC 5.1.3.42). Catalysed by D-glucosamine-6-phosphate 4-epimerase: M1425_0092.
Step 3: D-Galactosamine 6-phosphate <=> alpha-D-Galactosamine 1-phosphate (R12221, EC 5.4.2.13). Catalysed by phosphogalactosamine/phosphoglucosamine mutase: M1425_1927.
